KBase model GCF_000020025.1: Exchange and demand reactions
Organism: Nostoc punctiforme PCC 73102
81 reactions.

Boundary reactions, extracellular space, leaves the system: Arsenate; Gly-Gln; methanesulfonate; CO2; ethanesulfonate; Gly-Tyr; Gly-Phe; Amylotriose; Glycerol-3-phosphate; ala-L-asp-L; Gly-Cys; Thyminose; ala-L-glu-L; Isethionate; BET; Nitrate; Gly-Leu; L-Isoleucine; D-Mannose; Hg2+; gly-glu-L; Arsenite; met-L-ala-L; L-Lactate; Maltose; L-Valine; Nicotinamide ribonucleotide; gly-asn-L; Nitrite; MOPS; Sulfoacetate; Ala-His; Cobinamide; hexanesulfonate; butanesulfonate; Gly-Met; Taurine; L-Leucine; Cys-Gly; Spermidine; H2S2O3; ala-L-Thr-L; Maltohexaose; 4-Hydroxy-benzylalcohol; L-Glutamine; D-Ribose; L-Cysteate; Cd2+; Ala-Gln; Cbl; L-alanylglycine; Ala-Leu; gly-pro-L; BIOT; L-Glutamate; gly-asp-L; PPi; Putrescine; Pb; L-Arabinose; Citrate; L-Proline.
Boundary reactions, extracellular space, both ways: Co2+; Zn2+; Mg; Mn2+; Cl-; fe3; D-Glucose; NH3; Na+; Phosphate; Ca2+; K+; O2; H+; H2O; Cu2+; Sulfate.
Boundary reactions, cytosol, leaves the system: glycogen(n-1); Biomass.